1302.83 (emmamglass/PATHGENN): Cysteine and methionine metabolism
Organism: Streptococcus gordonii
24 reactions and 27 genes.
The model file names no subsystems; reactions are grouped by the subsystem or pathway that their identifiers have in BiGG, VMH, KEGG or MetaCyc, so a group may be only a fragment of its pathway.
Gene identifiers with a prefix, such as sgo:SGO_1635, appear to be sequence matches in KEGG and can belong to other species.

reaction | equation | compartment | EC | gene rule | PMID
L-Cystine L-Cysteine-Lyase (Deaminating) | L-Cystine + H2O <-> Thiocysteine + NH3 + Pyruvate | cytosol | 4.4.1.1, 4.4.1.8 | sgo:SGO_1635 or fia:NA23_01565 | -
3-Mercaptopyruvate:cyanide sulfurtransferase | Mercaptopyruvate + Sulfite <-> Pyruvate + H2S2O3 | cytosol | 2.8.1.2 | frc:KX01_414 | -
2-keto-4-methylthiobutyrate transamination | 4-methylthio 2-oxobutyrate + L-Glutamate <-> 2-Oxoglutarate + L-Methionine | cytosol | 2.6.1.5, 2.6.1.57 | mdv:C5Q96_00430 | -
L-methionine:oxidized-thioredoxin S-oxidoreductase | H2O + L-Methionine + trdox <-> L-Methionine S-oxide + trdrd | cytosol | 1.8.4.13, 1.8.4.14 | sgo:SGO_0900 | -
5-Methyltetrahydrofolate:L-homocysteine S-methyltransferase | Homocysteine + 5-Methyltetrahydrofolate <-> L-Methionine + Tetrahydrofolate | cytosol | 2.1.1.13 | daa:AKL17_2636 | -
Methionine Adenosyltransferase | H2O + ATP + L-Methionine -> Phosphate + PPi + S-Adenosyl-L-methionine + H+ | cytosol | 2.5.1.6 | sgo:SGO_0987 | -
DNA (cytosine-5-)-methyltransferase | S-Adenosyl-L-methionine + DNA cytosine <-> S-Adenosyl-homocysteine + DNA 5-methylcytosine + H+ | cytosol | 2.1.1.37 | dsw:QR90_05065 or nmd:NMBG2136_0292 | -
S-Adenosyl-L-homocysteine homocysteinylribohydrolase | H2O + S-Adenosyl-homocysteine <-> S-Ribosylhomocysteine + Adenine | cytosol | 3.2.2.9 | sgo:SGO_1466 or bbe:BBR47_41630 | -
5'-methylthioadenosine nucleosidase | 5-Methylthioadenosine + H2O <-> 5-Methylthio-D-ribose + Adenine | cytosol | 3.2.2.16, 3.2.2.9 | sgo:SGO_1466 or bbe:BBR47_41630 | -
S-Methyl-5'-Thioadenosine:Phosphate S-Methyl-5-Thio-Alpha-D-Ribosyl-Transferase | methylthioribose-1-phosphate + Adenine -> Phosphate + 5-Methylthioadenosine | cytosol | 2.4.2.28 | thef:E1B22_09150 | -
S-(5-deoxy-D-ribos-5-yl)-L-homocysteine homocysteine-lyase[(4S)-4,5-dihydroxypentan-2,3-dione-forming] | S-Ribosylhomocysteine -> N-(3-Oxododecanoyl)homoserine lactone + Homocysteine | cytosol | 4.4.1.21 | sgo:SGO_0592 | -
5-Methyltetrahydropteroyltriglutamate---Homocysteine S-Methyltransferase | Homocysteine + 5-Methyltetrahydropteroyltri-L-glutamate -> L-Methionine + Tetrahydropteroyltri-L-glutamate | cytosol | 2.1.1.14 | sgo:SGO_0310 or sgo:SGO_0747 | -
Serine Acetyltransferase | Acetyl-CoA + L-Serine <-> O-Acetyl-L-serine + CoA | cytosol | 2.3.1.30 | mpl:Mpal_1220 or ssa:SSA_2048 | -
Cysteine Synthase | H2S + O-Acetyl-L-serine -> Acetate + L-Cysteine | cytosol | 2.5.1.47, 2.5.1.65 | sgo:SGO_0606 or bph:Bphy_7479 | -
L-Cysteine Hydrogen-Sulfide-Lyase (Deaminating; Pyruvate-Forming) | L-Cysteine + H2O -> H2S + NH3 + Pyruvate + H+ | cytosol | 4.1.99.1, 4.4.1.1, 4.4.1.28 | sgo:SGO_1635 or fia:NA23_01565 | -
O-Acetyl-L-Homoserine:Hydrogen Sulfide S-(3-Amino-3-Carboxypropyl)Transferase | H2S + O-Acetyl-L-homoserine -> Acetate + Homocysteine | cytosol | 2.5.1.49, 4.2.99.10 | mgy:MGMSRv2__0393 or ssa:SSA_0855 | -
O-Acetyl-L-Homoserine Succinate-Lyase (Adding Cysteine) | O-Acetyl-L-homoserine + L-Cysteine -> Acetate + H+ + Cystathionine | cytosol | 2.5.1.48 | sgo:SGO_1636 | -
O-Succinylhomoserine (Thiol)-Lyase | L-Cysteine + O-Succinyl-L-homoserine -> Succinate + H+ + (2R)-2-azaniumyl-4-{[(2R)-2-azaniumyl-2-carboxylatoethyl]sulfanyl}butanoate | cytosol | 2.5.1.48, 4.2.99.9 | sgo:SGO_1636 | -
Beta-cystathionase | (2R)-2-azaniumyl-4-{[(2R)-2-azaniumyl-2-carboxylatoethyl]sulfanyl}butanoate + H2O -> NH3 + Pyruvate + Homocysteine | cytosol | 4.4.1.8 | sgo:SGO_1635 or fia:NA23_01565 | -
3-Mercaptolactate:NAD+ oxidoreductase | 3-Mercaptolactate + NAD <-> NADH + H+ + Mercaptopyruvate | cytosol | 1.1.1.27 | sgo:SGO_1369 or soi:I872_04835 | -
Homoserine O-Succinyltransferase | Succinyl-CoA + L-Homoserine -> CoA + O-Succinyl-L-homoserine | cytosol | 2.3.1.46 | sgo:SGO_1002 | -
METBALT-RXN | O-Succinyl-L-homoserine + H2O -> NH3 + Succinate + H+ + 2-Oxobutyrate | cytosol | 2.5.1.48, 4.3.1.- | sgo:SGO_1636 | -
Acetyl-CoA:L-homoserine O-acetyltransferase | Acetyl-CoA + L-Homoserine -> CoA + O-Acetyl-L-homoserine | cytosol | 2.3.1.31 | sgo:SGO_1002 | -
L-Serine hydro-lyase (deaminating) | L-Serine <-> Dehydroalanine + H2O | cytosol | 4.3.1.17 | sgo:SGO_0019 or sgo:SGO_0020 | -